# Nitrogen cycle - Marinobacter sp. CA1
KEGG pathway maca01310
Organism: Marinobacter sp. CA1 (Prokaryotes > Bacteria > other Gammaproteobacteria > Marinobacter)
Derived from the reference map by orthology, which does not show that the pathway is active here.
Only part of this genome's gene assignments is listed here.
Class: Pathway map

This map is essentially the same as map00910 Nitrogen metabolism, but an emphasis here is how chemical compounds are transformed as a biogeochemical cycle and how different microorganisms are involved in specific transformation processes represented by KEGG module M numbers. They include: nitrogen fixation of converting atmospheric nitrogen to ammonia by diazotrophs, such as Rhizobium and Klebsiella, nitrification or oxidation of ammonia to nitrite and nitrate by denitrifying bacteria, such as Nitrosospira, denitrification or reduction of nitrate ultimately to molecular nitrogen by denitrifying bacteria, such as Pseudomonas, dissimilatory nitrate reduction from nitrate to ammonia by many bacteria including Enterobacteria, and annamox or anaerobic ammonium oxidation for conversion of nitrite and ammonium ion directly to molecular nitrogen by certain Planctomycetota. In the nitrogen cycle, eukaryotes are involved only in the energy-consuming assimilatory nitrate reduction. More details of organism groups responsible for each transformation step can be viewed from Taxonomy mapping.

Denitrification, nitrate => nitrogen (module M00529, complete in this genome)
Step 1: Nitrate => Nitrite. Nitrite + Acceptor + H2O <=> Nitrate + Reduced acceptor (R00798, EC 1.7.99.-). Catalysed by nitrate reductase / nitrite oxidoreductase, beta subunit: narH (J2887_04215); assimilatory nitrate reductase catalytic subunit: J2887_19650; nitrate reductase gamma subunit: narI (J2887_04225).
Step 2: Nitrite => Nitric oxide. Nitric oxide + H2O + Ferricytochrome c <=> Nitrite + Ferrocytochrome c + H+ (R00783, EC 1.7.2.1). Catalysed by nitrite reductase (NO-forming) / hydroxylamine reductase: J2887_04430. Alternatively: Nitric oxide + H2O + Oxidized azurin <=> Nitrite + Reduced azurin + H+ (R00785, EC 1.7.2.1). Catalysed by nitrite reductase (NO-forming) / hydroxylamine reductase: J2887_04430.
Step 3: Nitric oxide => Nitrous oxide. Reaction R00294.
Step 4: Nitrous oxide => Nitrogen. Reaction R02804.

Dissimilatory nitrate reduction, nitrate => ammonia (module M00530, complete in this genome)
Step 1: Nitrate => Nitrite. Reaction R00798 (narH, J2887_19650, narI), as in step 1 of module M00529. Alternatively: Nitrate + Hydroquinone <=> Nitrite + Quinone + H2O (R09497, EC 1.7.5.1). Catalysed by nitrate reductase / nitrite oxidoreductase, beta subunit: narH; nitrate reductase gamma subunit: narI.
Step 2: Nitrite => Ammonia. Ammonia + 3 NAD+ + 2 H2O <=> Nitrite + 3 NADH + 3 H+ (R00787, EC 1.7.1.15). Catalysed by nitrite reductase (NADH) small subunit: nirD (J2887_19690).

Modules complete in this genome
  Denitrification, nitrate => nitrogen (M00529)
  Dissimilatory nitrate reduction, nitrate => ammonia (M00530)
